Nitrogen Metabolism in Escherichia coli str. K-12 substr. MG1655
Subsystem of glu_ana (SBRG/MetPath), a genome-scale metabolic model of Escherichia coli str. K-12 substr. MG1655. It holds 13 reactions and 16 genes.

1. 4-(2-Aminoethyl)-1,2-benzenediol:oxygen oxidoreductase(deaminating)(flavin-containing), EC 1.4.3.21, 1.4.3.4, 1.4.9.2
   Dopamine + H2O + O2 => 3,4-Dihydroxyphenylacetaldehyde + Hydrogen peroxide + Ammonium  (periplasm)
   Genes: tynA [b1386]

2. Allantoinase, EC 3.5.2.5
   Allantoin + H2O => Allantoate + H+  (cytosol)
   Genes: allB [b0512]

3. Cyanate aminohydrolase, EC 4.2.1.104
   Cyanate + 3 H+ + Bicarbonate => 2 CO2 + Ammonium  (cytosol)
   Genes: cynS [b0340]

4. NADH:flavorubredoxin oxidoreductase, EC 1.7.1.14
   H+ + Nicotinamide adenine dinucleotide - reduced + 2 Nitric oxide => H2O + Nitrous oxide + Nicotinamide adenine dinucleotide  (cytosol)
   Genes: norV [b2710] and norW [b2711]

5. Nitrate reductase (Ubiquinol-8)
   Ubiquinol-8 [cytosol] + Nitrate [periplasm] => Ubiquinone-8 [cytosol] + H2O [periplasm] + Nitrite [periplasm]
   Genes: (napB [b2203] and napA [b2206]) and napC [b2202] and napG [b2205] and napH [b2204]

6. Nitrite Reductase (Ubiquinole-8, periplasm)
   3 Ubiquinol-8 [cytosol] + 2 H+ [periplasm] + Nitrite [periplasm] => 3 Ubiquinone-8 [cytosol] + 2 H2O [periplasm] + Ammonium [periplasm]
   Genes: nrfA [b4070] and nrfB [b4071] and nrfC [b4072] and nrfD [b4073]

7. Nitrite Reductase (Menaquinole-8, periplasm)
   3 Menaquinol 8 [cytosol] + 2 H+ [periplasm] + Nitrite [periplasm] => 3 Menaquinone 8 [cytosol] + 2 H2O [periplasm] + Ammonium [periplasm]
   Genes: nrfA [b4070] and nrfB [b4071] and nrfC [b4072] and nrfD [b4073]

8. Nitrate reductase (Menaquinol-8) (periplasm), EC 1.7.99.4
   Menaquinol 8 [cytosol] + Nitrate [periplasm] => Menaquinone 8 [cytosol] + H2O [periplasm] + Nitrite [periplasm]
   Genes: (napB [b2203] and napA [b2206]) and napC [b2202]

9. Nitric oxide dioxygenase, EC 1.14.12.17
   Nicotinamide adenine dinucleotide - reduced + 2 Nitric oxide + 2 O2 => H+ + Nicotinamide adenine dinucleotide + 2 Nitrate  (cytosol)
   Genes: hmp [b2552]

10. Nitric oxide dioxygenase, EC 1.14.12.17
   Nicotinamide adenine dinucleotide phosphate - reduced + 2 Nitric oxide + 2 O2 => H+ + Nicotinamide adenine dinucleotide phosphate + 2 Nitrate  (cytosol)
   Genes: hmp [b2552]

11. Phenethylamine oxidase, EC 1.4.3.21, 1.4.3.22, 1.4.3.4
   H2O + O2 + Phenethylamine => Hydrogen peroxide + Ammonium + Phenylacetaldehyde  (periplasm)
   Genes: tynA [b1386]

12. Tyramine:oxygen oxidoreductase(deaminating)(flavin-containing) (periplasm), EC 1.4.3.21, 1.4.3.22, 1.4.3.4
   H2O + O2 + Tyramine => 4-Hydroxyphenylacetaldehyde + Hydrogen peroxide + Ammonium  (periplasm)
   Genes: tynA [b1386]

13. Ureidoglycolate hydrolase, EC 3.5.1.116, 3.5.3.19
   2 H+ + H2O + (-)-Ureidoglycolate => CO2 + Glyoxylate + 2 Ammonium  (cytosol)
   Genes: allA [b0505]